One subsystem of bin6_SPAdes_re-assembly_contigs.fa_assembly.RAST.mdl (vicru93/Community-scale-metabolic-modelling-in-AD), a genome-scale metabolic model of an organism or community that the file does not name: 12 reactions and 19 genes.
The model file names no subsystems; reactions are grouped by the subsystem or pathway that their identifiers have in BiGG, VMH, KEGG or MetaCyc, so a group may be only a fragment of its pathway.

- H2S + O-Acetyl-L-serine => Acetate + L-Cysteine in the cytosol. O3-acetyl-L-serine:hydrogen-sulfide 2-amino-2-carboxyethyltransferase (EC 2.5.1.65, 2.5.1.47), encoded by bin6_SPAdes_re-assembly_contigs.fa_assembly.RAST.CDS.2525_mRNA and bin6_SPAdes_re-assembly_contigs.fa_assembly.RAST.CDS.2177 and bin6_SPAdes_re-assembly_contigs.fa_assembly.RAST.CDS.2177_mRNA and bin6_SPAdes_re-assembly_contigs.fa_assembly.RAST.CDS.2525. Rhea 14832; KEGG R00897; MetaNetX MNXR97007.
- 2-Oxoglutarate + L-Cysteine <=> L-Glutamate + Mercaptopyruvate in the cytosol. L-Cysteine:2-oxoglutarate aminotransferase (EC 2.6.1.1, 2.6.1.3), encoded by bin6_SPAdes_re-assembly_contigs.fa_assembly.RAST.CDS.233_mRNA and bin6_SPAdes_re-assembly_contigs.fa_assembly.RAST.CDS.213_mRNA and bin6_SPAdes_re-assembly_contigs.fa_assembly.RAST.CDS.3427_mRNA and bin6_SPAdes_re-assembly_contigs.fa_assembly.RAST.CDS.233 and bin6_SPAdes_re-assembly_contigs.fa_assembly.RAST.CDS.213 and bin6_SPAdes_re-assembly_contigs.fa_assembly.RAST.CDS.3427. Rhea 17444; KEGG R00895; MetaNetX MNXR96990.
- 2-Oxoglutarate + L-Cysteate <=> L-Glutamate + 3-Sulfopyruvate in the cytosol. L-Cysteate:2-oxoglutarate aminotransferase (EC 2.6.1.1), encoded by bin6_SPAdes_re-assembly_contigs.fa_assembly.RAST.CDS.233_mRNA and bin6_SPAdes_re-assembly_contigs.fa_assembly.RAST.CDS.213_mRNA and bin6_SPAdes_re-assembly_contigs.fa_assembly.RAST.CDS.3427_mRNA and bin6_SPAdes_re-assembly_contigs.fa_assembly.RAST.CDS.233 and bin6_SPAdes_re-assembly_contigs.fa_assembly.RAST.CDS.213 and bin6_SPAdes_re-assembly_contigs.fa_assembly.RAST.CDS.3427. KEGG R02433; MetaNetX MNXR95161.
- L-Cysteine + O-Succinyl-L-homoserine => Succinate + H+ + (2R)-2-azaniumyl-4-{[(2R)-2-azaniumyl-2-carboxylatoethyl]sulfanyl}butanoate in the cytosol. O-Succinyl-L-homoserine succinate-lyase (adding cysteine) (EC 2.5.1.48, 4.2.99.9), encoded by bin6_SPAdes_re-assembly_contigs.fa_assembly.RAST.CDS.2614. Rhea 20398, 20400; KEGG R03260; MetaNetX MNXR104380.
- H2S + O-Succinyl-L-homoserine => Succinate + Homocysteine in the cytosol. O4-succinyl-L-homoserine:hydrogen sulfide S-(3-amino-3-carboxypropyl)transferase (EC 2.5.1.48, 2.5.1.-), encoded by bin6_SPAdes_re-assembly_contigs.fa_assembly.RAST.CDS.2614. Rhea 27829; KEGG R01288; MetaNetX MNXR138828, MNXR104382.
- Homocysteine + 5-Methyltetrahydrofolate <=> L-Methionine + Tetrahydrofolate in the cytosol. 5-Methyltetrahydrofolate:L-homocysteine S-methyltransferase (EC 2.1.1.13), encoded by bin6_SPAdes_re-assembly_contigs.fa_assembly.RAST.CDS.2455_mRNA and bin6_SPAdes_re-assembly_contigs.fa_assembly.RAST.CDS.2455. Rhea 11175, 11173; KEGG R00946; MetaNetX MNXR139019, MNXR141853.
- H2O + ATP + L-Methionine => Phosphate + PPi + S-Adenosyl-L-methionine + H+ in the cytosol. ATP:L-methionine S-adenosyltransferase (EC 2.5.1.6), encoded by bin6_SPAdes_re-assembly_contigs.fa_assembly.RAST.CDS.2016 and bin6_SPAdes_re-assembly_contigs.fa_assembly.RAST.CDS.2016_mRNA. Rhea 21083, 21081; KEGG R00177; MetaNetX MNXR101407.
- S-Adenosyl-L-methionine + Homocysteine => S-Adenosyl-homocysteine + L-Methionine + H+ in the cytosol. S-Adenosyl-L-methionine:L-homocysteine S-methyltransferase (EC 2.1.1.10), no gene assigned. Rhea 21823; KEGG R00650; MetaNetX MNXR100577, MNXR138506.
- H2O + S-Adenosyl-homocysteine => Homocysteine + Adenosine in the cytosol. S-Adenosyl-L-homocysteine hydrolase (EC 3.3.1.1), encoded by bin6_SPAdes_re-assembly_contigs.fa_assembly.RAST.CDS.1423_mRNA and bin6_SPAdes_re-assembly_contigs.fa_assembly.RAST.CDS.1423. Rhea 21711; KEGG R00192; MetaNetX MNXR95492, MNXR138021.
- H2O + L-Methionine + trdox <=> L-Methionine S-oxide + trdrd in the cytosol. L-methionine:oxidized-thioredoxin S-oxidoreductase (EC 1.8.4.13, 1.8.4.14), encoded by bin6_SPAdes_re-assembly_contigs.fa_assembly.RAST.CDS.1585_mRNA and bin6_SPAdes_re-assembly_contigs.fa_assembly.RAST.CDS.1585. KEGG R02025; MetaNetX MNXR101484.
- H2S2O3 + O-Acetyl-L-homoserine + trdrd => Acetate + H+ + Sulfite + Homocysteine + trdox in the cytosol. O-acetyl-L-homoserine acetate-lyase (L-homocysteine forming), encoded by bin6_SPAdes_re-assembly_contigs.fa_assembly.RAST.CDS.2614. KEGG R02026; MetaNetX MNXR138033, MNXR95622.
- H2S + O-Acetyl-L-homoserine => Acetate + Homocysteine in the cytosol. O-acetyl-L-homoserine:hydrogen sulfide S-(3-amino-3-carboxypropyl)transferase (EC 4.2.99.10, 2.5.1.49), encoded by bin6_SPAdes_re-assembly_contigs.fa_assembly.RAST.CDS.2614. Rhea 27825; KEGG R01287; MetaNetX MNXR138035, MNXR95631.

Subsystem: Cysteine and methionine metabolism